Microcystis_aeruginosa_PCC_9807_net_KBase_model (jackmeersman/ComputationalBiologyResearch): Histidine metabolism
Organism: Microcystis aeruginosa PCC 9807
14 reactions and 15 genes.
The model file names no subsystems; reactions are grouped by the subsystem or pathway that their identifiers have in BiGG, VMH, KEGG or MetaCyc, so a group may be only a fragment of its pathway.

1. 5-Amino-2-oxopentanoate:2-oxoglutarate aminotransferase (rxn02320_c0), EC 2.6.1.9
   2-Oxoglutarate + L-histidinol-phosphate <-> L-Glutamate + imidazole acetol-phosphate  (cytosol_0)
   Genes: kb|g.24954.CDS.4008

2. N-Formimino-L-glutamate formiminohydrolase (rxn01639_c0), EC 3.5.3.8
   L-Glutamate + Formamide -> H2O + N-Formimino-L-glutamate  (cytosol_0)
   Genes: kb|g.24954.CDS.5118

3. 5-Formiminotetrahydrofolate:L-glutamate N-formiminotransferase (rxn01641_c0), EC 2.1.2.5
   L-Glutamate + 5-Formiminotetrahydrofolate <-> Tetrahydrofolate + N-Formimino-L-glutamate  (cytosol_0)
   Genes: kb|g.24954.CDS.1504

4. 1 5 phospho D ribosyl ATP diphosphate phospho alpha D ribosyl transferase (rxn00789_c0), EC 2.4.2.17
   ATP + PRPP -> PPi + H+ + Phosphoribosyl-ATP  (cytosol_0)
   Genes: ((kb|g.24954.CDS.4527)) or ((kb|g.24954.CDS.3422))

5. Phosphoribosyl-ATP pyrophosphohydrolase (rxn02834_c0), EC 3.6.1.31
   H2O + Phosphoribosyl-ATP -> PPi + 2 H+ + Phosphoribosyl-AMP  (cytosol_0)
   Genes: (kb|g.24954.CDS.230) and (kb|g.24954.CDS.230)

6. 1-(5-phospho-D-ribosyl)-AMP 1,6-hydrolase (rxn02835_c0), EC 3.5.4.19
   H2O + Phosphoribosyl-AMP <-> phosphoribosylformiminoaicar-phosphate  (cytosol_0)
   Genes: (kb|g.24954.CDS.230) and (kb|g.24954.CDS.230)

7. N 5 Phospho D ribosylformimino 5 amino 1 5 phospho D ribosyl 4 imidazolecarboxamide ketol isomerase (rxn03175_c0), EC 5.3.1.16
   H+ + phosphoribosylformiminoaicar-phosphate <-> phosphoribulosylformimino-AICAR-phosphate  (cytosol_0)
   Genes: kb|g.24954.CDS.455

8. Imidazole-glycerol-3-phosphate synthase (rxn03135_c0), EC 2.4.2.-, 4.1.3.-, 4.3.2.10
   L-Glutamine + phosphoribulosylformimino-AICAR-phosphate -> L-Glutamate + 2 H+ + D-erythro-imidazol-glycerol-phosphate + AICAR  (cytosol_0)
   Genes: (kb|g.24954.CDS.401) and (kb|g.24954.CDS.1460)

9. D-erythro-1-(Imidazol-4-yl)glycerol 3-phosphate hydro-lyase (rxn02473_c0), EC 4.2.1.19
   D-erythro-imidazol-glycerol-phosphate -> H2O + imidazole acetol-phosphate  (cytosol_0)
   Genes: kb|g.24954.CDS.2190

10. L-Histidinol-phosphate phosphohydrolase (rxn02160_c0), EC 3.1.3.15
   H2O + L-histidinol-phosphate -> Phosphate + L-Histidinol  (cytosol_0)
   Genes: kb|g.24954.CDS.2366

11. L-Histidinol:NAD+ oxidoreductase (rxn02159_c0), EC 1.1.1.23
   NAD + L-Histidinol <-> NADH + H+ + L-Histidinal  (cytosol_0)
   Genes: ((kb|g.24954.CDS.2105 or kb|g.24954.CDS.1258)) or ((kb|g.24954.CDS.2105 or kb|g.24954.CDS.1258))

12. L-Histidinal:NAD+ oxidoreductase (rxn00863_c0), EC 1.1.1.23
   H2O + NAD + L-Histidinal -> NADH + 2 H+ + L-Histidine  (cytosol_0)
   Genes: ((kb|g.24954.CDS.2105 or kb|g.24954.CDS.1258)) or ((kb|g.24954.CDS.2105 or kb|g.24954.CDS.1258))

13. L histidine carboxy lyase histamine forming (rxn00866_c0), EC 4.1.1.22, 4.1.1.28
   H+ + L-Histidine <-> CO2 + Histamine  (cytosol_0)
   Genes: kb|g.24954.CDS.1940

14. Imidazole acetaldehyde:NAD+ oxidoreductase (rxn02853_c0), EC 1.2.1.3
   H2O + NAD + Imidazole acetaldehyde -> NADH + 2 H+ + 4-Imidazoleacetate  (cytosol_0)
   Genes: kb|g.24954.CDS.897